# Amino sugar and nucleotide sugar metabolism - Nocardioides sp. Arc9.136
KEGG pathway nocr00520
Organism: Nocardioides sp. Arc9.136 (Prokaryotes > Bacteria > Actinomycetota > Nocardioides)
Projected from a reference pathway through KEGG orthologs, so not all of it need apply to this organism.
Only part of this genome's gene assignments is listed here.
Class: Metabolism > Glycan biosynthesis and metabolism

UDP-MurNAc biosynthesis, Fru-6P => UDP-MurNAc (module M00995, complete in this genome):
Step 1: D-Fructose 6-phosphate => D-Glucosamine 6-phosphate. L-Glutamine + D-Fructose 6-phosphate <=> L-Glutamate + D-Glucosamine 6-phosphate (R00768, EC 2.6.1.16). Catalysed by glutamine---fructose-6-phosphate transaminase (isomerizing): glmS (OSR43_17540).
Step 2: D-Glucosamine 6-phosphate <=> alpha-D-Glucosamine 1-phosphate. alpha-D-Glucosamine 1-phosphate <=> D-Glucosamine 6-phosphate (R02060, EC 5.4.2.10). Catalysed by phosphoglucosamine mutase: glmM (OSR43_17550).
Step 3: alpha-D-Glucosamine 1-phosphate => N-Acetyl-alpha-D-glucosamine 1-phosphate. Acetyl-CoA + alpha-D-Glucosamine 1-phosphate <=> CoA + N-Acetyl-alpha-D-glucosamine 1-phosphate (R05332, EC 2.3.1.157). Catalysed by bifunctional UDP-N-acetylglucosamine pyrophosphorylase / glucosamine-1-phosphate N-acetyltransferase: glmU (OSR43_04565).
Step 4: N-Acetyl-alpha-D-glucosamine 1-phosphate => UDP-N-acetyl-alpha-D-glucosamine. UTP + N-Acetyl-alpha-D-glucosamine 1-phosphate <=> Diphosphate + UDP-N-acetyl-alpha-D-glucosamine (R00416, EC 2.7.7.23). Catalysed by bifunctional UDP-N-acetylglucosamine pyrophosphorylase / glucosamine-1-phosphate N-acetyltransferase: glmU.
Step 5: UDP-N-acetyl-alpha-D-glucosamine => UDP-N-acetyl-3-(1-carboxyvinyl)-D-glucosamine. Phosphoenolpyruvate + UDP-N-acetyl-alpha-D-glucosamine <=> UDP-N-acetyl-3-(1-carboxyvinyl)-D-glucosamine + Orthophosphate (R00660, EC 2.5.1.7). Catalysed by UDP-N-acetylglucosamine 1-carboxyvinyltransferase: OSR43_10590.
Step 6: UDP-N-acetyl-3-(1-carboxyvinyl)-D-glucosamine => UDP-N-acetylmuramate. Reaction R03191 or R03192.

UDP-Glc biosynthesis, Glc => UDP-Glc (module M00549, complete in this genome):
Step 1: alpha-D-Glucose => alpha-D-Glucose 6-phosphate. ATP + alpha-D-Glucose <=> ADP + alpha-D-Glucose 6-phosphate (R01786, EC 2.7.1.2). Catalysed by glucokinase: OSR43_07910.
Step 2: alpha-D-Glucose 6-phosphate <=> D-Glucose 1-phosphate. D-Glucose 1-phosphate <=> alpha-D-Glucose 6-phosphate (R00959, EC 5.4.2.2). Catalysed by phosphoglucomutase: pgm (OSR43_19915).
Step 3: D-Glucose 1-phosphate <=> UDP-glucose. UTP + D-Glucose 1-phosphate <=> Diphosphate + UDP-glucose (R00289, EC 2.7.7.9). Catalysed by UTP--glucose-1-phosphate uridylyltransferase: OSR43_03630.

GDP-Man biosynthesis, Fru-6P => GDP-Man (module M01000, complete in this genome):
Step 1: D-Fructose 6-phosphate <=> D-Mannose 6-phosphate. D-Mannose 6-phosphate <=> D-Fructose 6-phosphate (R00772, EC 5.3.1.8). Catalysed by mannose-6-phosphate isomerase: manA (OSR43_18680).
Step 2: D-Mannose 6-phosphate <=> D-Mannose 1-phosphate (R01818, EC 5.4.2.8). Catalysed by phosphomannomutase: OSR43_16180.
Step 3: D-Mannose 1-phosphate <=> GDP-mannose. Reaction R00885.

Further reactions:
- alpha-D-Galactose => alpha-D-Galactose 1-phosphate. ATP + alpha-D-Galactose <=> ADP + alpha-D-Galactose 1-phosphate (R01092, EC 2.7.1.6). Catalysed by galactokinase: galK (OSR43_10270).
- UDP-N-acetyl-alpha-D-glucosamine <=> UDP-N-acetyl-D-mannosamine (R00420, EC 5.1.3.14). Catalysed by UDP-N-acetylglucosamine 2-epimerase (non-hydrolysing): wecB (OSR43_04530).
- Chitobiose => N-Acetyl-D-glucosamine. Chitobiose + H2O <=> 2 N-Acetyl-D-glucosamine (R00022, EC 3.2.1.52). Catalysed by beta-N-acetylhexosaminidase: OSR43_08680.
- alpha-D-Glucose 6-phosphate <=> beta-D-Fructose 6-phosphate (R02740, EC 5.3.1.9). Catalysed by glucose-6-phosphate isomerase: pgi (OSR43_09885).
- alpha-D-Glucose 6-phosphate <=> D-Fructose 6-phosphate (R13199, EC 5.3.1.9). Catalysed by glucose-6-phosphate isomerase: pgi.
- D-Glucose 1-phosphate <=> ADP-glucose. ATP + D-Glucose 1-phosphate <=> Diphosphate + ADP-glucose (R00948, EC 2.7.7.27). Catalysed by glucose-1-phosphate adenylyltransferase: glgC (OSR43_04210).
- D-Glucose 1-phosphate => dTDP-glucose. dTTP + D-Glucose 1-phosphate <=> Diphosphate + dTDP-glucose (R02328, EC 2.7.7.24). Catalysed by glucose-1-phosphate thymidylyltransferase: rfbA (OSR43_18625).

Modules complete in this genome:
- UDP-Glc biosynthesis, Glc => UDP-Glc (M00549)
- UDP-GlcNAc biosynthesis, prokaryotes, Fru-6P => UDP-GlcNAc (M00909)
- UDP-MurNAc biosynthesis, Fru-6P => UDP-MurNAc (M00995)
- GDP-Man biosynthesis, Fru-6P => GDP-Man (M01000)
